Pyruvate metabolism in Companilactobacillus farciminis KCTC 3681 = DSM 20184
Subsystem of Lactobacillus farciminis KCTC 3681 (Tjmoutinho/Lactobacillus), a genome-scale metabolic model of Companilactobacillus farciminis KCTC 3681 = DSM 20184. It holds 8 reactions and 10 genes.
The model file names no subsystems; reactions are grouped by the subsystem or pathway that their identifiers have in BiGG, VMH, KEGG or MetaCyc, so a group may be only a fragment of its pathway.

1. (R)-Lactate:ferricytochrome-c 2-oxidoreductase (rxn00146_c), EC 1.1.2.4
   2 Cytochrome c3+ + D-Lactate ⇌ Pyruvate + 2 H+ + 2 Cytochrome c2+  (cytosol)
   Genes: 936140_._3_._peg_._1659 or 936140_._3_._peg_._224

2. Pyruvate:oxygen 2-oxidoreductase (phosphorylating) (rxn00152_c), EC 1.2.3.3
   O2 + Phosphate + Pyruvate + H+ → CO2 + H2O2 + Acetylphosphate  (cytosol)
   Genes: 936140_._3_._peg_._554

3. diphosphate:acetate phosphotransferase (rxn00230_c), EC 2.7.2.12
   PPi + Acetate ⇌ Phosphate + Acetylphosphate  (cytosol)
   Genes: 936140_._3_._peg_._1064

4. ATP:pyruvate,water phosphotransferase (rxn00147_c), EC 2.7.9.2
   H2O + ATP + Pyruvate → Phosphate + AMP + Phosphoenolpyruvate + 3 H+  (cytosol)
   Genes: 936140_._3_._peg_._1438

5. (R)-Lactate:NAD+ oxidoreductase (rxn00500_c), EC 1.1.1.28
   NAD + D-Lactate ⇌ NADH + Pyruvate + H+  (cytosol)
   Genes: (936140_._3_._peg_._1659 or 936140_._3_._peg_._224) or (936140_._3_._peg_._1659 or 936140_._3_._peg_._224)

6. (S)-Lactate:ferricytochrome-c 2-oxidoreductase (rxn00145_c), EC 1.1.2.3
   2 Cytochrome c3+ + L-Lactate ⇌ Pyruvate + 2 H+ + 2 Cytochrome c2+  (cytosol)
   Genes: 936140_._3_._peg_._279 or 936140_._3_._peg_._280 or 936140_._3_._peg_._453

7. oxaloacetate carboxy-lyase (pyruvate-forming) (rxn00162_c), EC 1.1.1.38, 1.1.1.40, 4.1.1.112
   Oxaloacetate + H+ → CO2 + Pyruvate  (cytosol)
   Genes: 936140_._3_._peg_._1408

8. (S)-malate:NAD+ oxidoreductase (decarboxylating) (rxn00159_c), EC 1.1.1.38, 1.1.1.39
   NAD + L-Malate → NADH + CO2 + Pyruvate  (cytosol)
   Genes: 936140_._3_._peg_._1564

Genes: 936140_._3_._peg_._554, 936140_._3_._peg_._1659, 936140_._3_._peg_._224, 936140_._3_._peg_._1438, 936140_._3_._peg_._1408, 936140_._3_._peg_._279, 936140_._3_._peg_._280, 936140_._3_._peg_._453, 936140_._3_._peg_._1564, 936140_._3_._peg_._1064